EMBL GEMs Bacillus licheniformis DSM 13 ATCC 14580 ATCC 14580 DSM 13: Purine and Pyrimidine Biosynthesis
Organism: Bacillus licheniformis DSM 13 ATCC 14580 ATCC 14580 DSM 13
18 reactions and 20 genes.
The model file names no subsystems; reactions are grouped by the subsystem or pathway that their identifiers have in BiGG, VMH, KEGG or MetaCyc, so a group may be only a fragment of its pathway.

- L-Aspartate + Carbamoyl phosphate → N-Carbamoyl-L-aspartate + H+ + Phosphate in the cytosol. Aspartate carbamoyltransferase (EC 2.1.3.2), encoded by SR852_RS16050.
- (S)-Dihydroorotate + H2O ⇌ N-Carbamoyl-L-aspartate + H+ in the cytosol. Dihydroorotase (EC 3.5.2.3), encoded by SR852_RS16045.
- ATP + L-Glutamine + H2O + UTP → ADP + CTP + L-Glutamate + 2 H+ + Phosphate in the cytosol. CTP synthase (glutamine) (EC 6.3.4.2), encoded by SR852_RS05180.
- (S)-Dihydroorotate + O2 → Hydrogen peroxide + Orotate in the cytosol. Dihydoorotic acid dehydrogenase  irreversible (EC 1.3.99.11), encoded by SR852_RS16030 and SR852_RS16025.
- Orotidine 5'-phosphate + Diphosphate ⇌ Orotate + 5-Phospho-alpha-D-ribose 1-diphosphate in the cytosol. Orotate phosphoribosyltransferase (EC 2.4.2.10), encoded by pyrE.
- L-Glutamine + H2O + 5-Phospho-alpha-D-ribose 1-diphosphate → L-Glutamate + Diphosphate + 5-Phospho-beta-D-ribosylamine in the cytosol. Glutamine phosphoribosyldiphosphate amidotransferase (EC 2.4.2.14), encoded by purF.
- ATP + Glycine + 5-Phospho-beta-D-ribosylamine ⇌ ADP + N1-(5-Phospho-D-ribosyl)glycinamide + H+ + Phosphate in the cytosol. Phosphoribosylglycinamide synthase (EC 6.3.4.13), encoded by purD.
- 10-Formyltetrahydrofolate + N1-(5-Phospho-D-ribosyl)glycinamide ⇌ N2-Formyl-N1-(5-phospho-D-ribosyl)glycinamide + H+ + 5,6,7,8-Tetrahydrofolate in the cytosol. Phosphoribosylglycinamide formyltransferase (EC 2.1.2.2), encoded by purN.
- 10-Formyltetrahydrofolate + 5-Amino-1-(5-Phospho-D-ribosyl)imidazole-4-carboxamide ⇌ 5-Formamido-1-(5-phospho-D-ribosyl)imidazole-4-carboxamide + 5,6,7,8-Tetrahydrofolate in the cytosol. Phosphoribosylaminoimidazolecarboxamide formyltransferase (EC 2.1.2.3), encoded by purH.
- H+ + Orotidine 5'-phosphate → CO2 + UMP in the cytosol. Orotidine-5'-phosphate decarboxylase (EC 4.1.1.23), encoded by pyrF.
- 5-amino-1-(5-phospho-D-ribosyl)imidazole-4-carboxylate + L-Aspartate + ATP → (S)-2-[5-Amino-1-(5-phospho-D-ribosyl)imidazole-4-carboxamido]succinate + ADP + H+ + Phosphate in the cytosol. Phosphoribosylaminoimidazolesuccinocarboxamide synthase (EC 6.3.2.6), encoded by purC.
- (S)-2-[5-Amino-1-(5-phospho-D-ribosyl)imidazole-4-carboxamido]succinate ⇌ 5-Amino-1-(5-Phospho-D-ribosyl)imidazole-4-carboxamide + Fumarate in the cytosol. Adenylosuccinate lyase (EC 4.3.2.2), encoded by purB.
- N6-(1,2-Dicarboxyethyl)-AMP ⇌ AMP + Fumarate in the cytosol. Adenylsuccinate lyase (EC 4.3.2.2), encoded by purB.
- L-Aspartate + GTP + IMP → N6-(1,2-Dicarboxyethyl)-AMP + GDP + 2 H+ + Phosphate in the cytosol. Adenylosuccinate synthase (EC 6.3.4.4), encoded by SR852_RS03305.
- DATP + GMP ⇌ DADP + GDP in the cytosol. Guanylate kinase  GMPdATP (EC 2.7.4.8), encoded by gmk.
- GMP + 2 H+ + NADPH → IMP + NADP+ + Ammonium in the cytosol. GMP reductase (EC 1.7.1.7), encoded by guaC.
- H2O + IMP + NAD+ → H+ + NADH + Xanthosine 5'-phosphate in the cytosol. IMP dehydrogenase (EC 1.1.1.205), encoded by guaB or WP_003180069.1 or SR852_RS05565.
- ATP + L-Glutamine + H2O + Xanthosine 5'-phosphate → AMP + L-Glutamate + GMP + 2 H+ + Diphosphate in the cytosol. GMP synthase (EC 6.3.5.2), encoded by guaA.

Genes: purB, SR852_RS03305, purH, SR852_RS16050, SR852_RS05180, SR852_RS16030, SR852_RS16025, SR852_RS16045, purN, gmk, purF, guaC, guaA, guaB, WP_003180069.1, SR852_RS05565, pyrF, pyrE, purD, purC